# Cardiolipin Biosynthesis CL(16:0/16:1(9Z)/14:0/18:4(6Z,9Z,12Z,15Z)) (SMP0223634)

Organism: Homo sapiens
Category: Metabolite Pathway / Metabolic

## Description
Cardiolipin (CL) is an important component of the inner mitochondrial membrane where it constitutes about 20% of the total lipid composition. It is essential for the optimal function of numerous enzymes that are involved in mitochondrial energy metabolism (Wikipedia). Cardiolipin biosynthesis occurs mainly in the mitochondria, but there also exists an alternative synthesis route for CDP-diacylglycerol that takes place in the endoplasmic reticulum. This second route may supplement this pathway. All membrane-localized enzymes are coloured dark green in the image. First, dihydroxyacetone phosphate (or glycerone phosphate) from glycolysis is used by the cytosolic enzyme glycerol-3-phosphate dehydrogenase [NAD(+)] to synthesize sn-glycerol 3-phosphate. Second, the mitochondrial outer membrane enzyme glycerol-3-phosphate acyltransferase esterifies an acyl-group to the sn-1 position of sn-glycerol 3-phosphate to form 1-acyl-sn-glycerol 3-phosphate (lysophosphatidic acid or LPA). Third, the enzyme 1-acyl-sn-glycerol-3-phosphate acyltransferase converts LPA into phosphatidic acid (PA or 1,2-diacyl-sn-glycerol 3-phosphate) by esterifying an acyl-group to the sn-2 position of the glycerol backbone. PA is then transferred to the inner mitochondrial membrane to continue cardiolipin synthesis. Fourth, magnesium-dependent phosphatidate cytidylyltransferase catalyzes the conversion of PA into CDP-diacylglycerol. Fifth, CDP-diacylglycerol--glycerol-3-phosphate 3-phosphatidyltransferase synthesizes phosphatidylglycerophosphate (PGP). Sixth, phosphatidylglycerophosphatase and protein-tyrosine phosphatase dephosphorylates PGP to form phosphatidylglycerol (PG). Last, cardiolipin synthase catalyzes the synthesis of cardiolipin by transferring a phosphatidyl group from a second CDP-diacylglycerol to PG. It requires a divalent metal cation cofactor.

## Proteins
Glycerol-3-phosphate dehydrogenase [NAD(+)], cytoplasmic (GPD1, P21695); 1-Acyl-sn-glycerol-3-phosphate acyltransferase epsilon (AGPAT5, Q9NUQ2); Phosphatidate cytidylyltransferase 2 (CDS2, O95674); CDP-diacylglycerol--glycerol-3-phosphate 3-phosphatidyltransferase, mitochondrial (PGS1, Q32NB8); Phosphatidylglycerophosphatase and protein-tyrosine phosphatase 1 (PTPMT1, Q8WUK0); Cardiolipin synthase (CRLS1, Q9UJA2)

## Metabolites
CDP-DG(14:0/14:0); CDP-DG(16:0/14:0); Cytidine monophosphate; Cytidine triphosphate; Dihydroxyacetone phosphate; Glycerol 3-phosphate; LysoPA(16:0/0:0); NAD; NADH; Oleoyl-CoA; PA(16:0/14:0); PG(16:0/16:0); PGP(16:0/14:0); Tetradecanoyl-CoA 

## Reactions among these elements
1. Dihydroxyacetone phosphate + NADH => Glycerol 3-phosphate + NAD; enzyme: Glycerol-3-phosphate dehydrogenase [NAD(+)], cytoplasmic (GPD1)

## References
PMID 16678169, PMID 21173190, PMID 22409430, PMID 18238778, PMID 16460752, PMID 24549054, PMID 7772607, PMID 14702039, PMID 17974005